# Cardiolipin Biosynthesis CL(i-12:0/18:2(9Z,11Z)/a-25:0/a-17:0)[rac] (SMP0353596, PW359390)

Organism: Homo sapiens
Category: Metabolite Pathway / Metabolic

## Description
Cardiolipin (CL) is an important component of the inner mitochondrial membrane where it constitutes about 20% of the total lipid composition. It is essential for the optimal function of numerous enzymes that are involved in mitochondrial energy metabolism (Wikipedia). Cardiolipin biosynthesis occurs mainly in the mitochondria, but there also exists an alternative synthesis route for CDP-diacylglycerol that takes place in the endoplasmic reticulum. This second route may supplement this pathway. All membrane-localized enzymes are coloured dark green in the image. First, dihydroxyacetone phosphate (or glycerone phosphate) from glycolysis is used by the cytosolic enzyme glycerol-3-phosphate dehydrogenase [NAD(+)] to synthesize sn-glycerol 3-phosphate. Second, the mitochondrial outer membrane enzyme glycerol-3-phosphate acyltransferase esterifies an acyl-group to the sn-1 position of sn-glycerol 3-phosphate to form 1-acyl-sn-glycerol 3-phosphate (lysophosphatidic acid or LPA). Third, the enzyme 1-acyl-sn-glycerol-3-phosphate acyltransferase converts LPA into phosphatidic acid (PA or 1,2-diacyl-sn-glycerol 3-phosphate) by esterifying an acyl-group to the sn-2 position of the glycerol backbone. PA is then transferred to the inner mitochondrial membrane to continue cardiolipin synthesis. Fourth, magnesium-dependent phosphatidate cytidylyltransferase catalyzes the conversion of PA into CDP-diacylglycerol. Fifth, CDP-diacylglycerol--glycerol-3-phosphate 3-phosphatidyltransferase synthesizes phosphatidylglycerophosphate (PGP). Sixth, phosphatidylglycerophosphatase and protein-tyrosine phosphatase dephosphorylates PGP to form phosphatidylglycerol (PG). Last, cardiolipin synthase catalyzes the synthesis of cardiolipin by transferring a phosphatidyl group from a second CDP-diacylglycerol to PG. It requires a divalent metal cation cofactor.

## Reactions among these elements
1. Dihydroxyacetone phosphate + NADH => Glycerol 3-phosphate + NAD; catalysed by Glycerol-3-phosphate dehydrogenase [NAD(+)], cytoplasmic (GPD1)
2. Isododecanoyl-CoA + Glycerol 3-phosphate => Coenzyme A + LysoPA(i-12:0/0:0); catalysed by Glycerol-3-phosphate acyltransferase (GPAM)
3. LysoPA(i-12:0/0:0) + (9Z,11Z)-Octadecadienoyl-CoA => PA(i-12:0/18:2(9Z,11Z)) + Coenzyme A; catalysed by 1-Acyl-sn-glycerol-3-phosphate acyltransferase epsilon (AGPAT5)
4. Cytidine triphosphate + PA(i-12:0/18:2(9Z,11Z)) => Pyrophosphate + CDP-DG(i-12:0/18:2(9Z,11Z)); catalysed by Phosphatidate cytidylyltransferase 2 (CDS2)
5. CDP-DG(i-12:0/18:2(9Z,11Z)) + Glycerol 3-phosphate => PGP(i-12:0/18:2(9Z,11Z)) + Cytidine monophosphate; catalysed by CDP-diacylglycerol--glycerol-3-phosphate 3-phosphatidyltransferase, mitochondrial (PGS1)

## Proteins
Glycerol-3-phosphate dehydrogenase [NAD(+)], cytoplasmic (GPD1, P21695); 1-Acyl-sn-glycerol-3-phosphate acyltransferase epsilon (AGPAT5, Q9NUQ2); Phosphatidate cytidylyltransferase 2 (CDS2, O95674); CDP-diacylglycerol--glycerol-3-phosphate 3-phosphatidyltransferase, mitochondrial (PGS1, Q32NB8); Phosphatidylglycerophosphatase and protein-tyrosine phosphatase 1 (PTPMT1, Q8WUK0); Cardiolipin synthase (CRLS1, Q9UJA2); Glycerol-3-phosphate acyltransferase

## Genes in the diagram
GPAM

## Metabolites
(9Z,11Z)-Octadecadienoyl-CoA; CDP-DG(a-25:0/a-17:0); CDP-DG(i-12:0/18:2(9Z,11Z)); Coenzyme A; Cytidine monophosphate; Cytidine triphosphate; Dihydroxyacetone phosphate; Glycerol 3-phosphate; Hydrogen Ion; Isododecanoyl-CoA; LysoPA(i-12:0/0:0); NAD; NADH; PA(i-12:0/18:2(9Z,11Z)); PG(16:0/16:0); PGP(i-12:0/18:2(9Z,11Z)); Phosphate; Pyrophosphate; Water

## References
PMID 16678169, PMID 21173190, PMID 22409430, PMID 18238778, PMID 24549054, PMID 7772607, PMID 14702039, PMID 17974005